Pathway: Sphingolipid metabolism - Corynebacterium pseudotuberculosis 258
KEGG pathway coe00600
Organism: Corynebacterium pseudotuberculosis 258 (Prokaryotes > Bacteria > Actinomycetota > Corynebacterium)
Genes are placed on KEGG's reference pathway by orthology. The organism may not use every step.
Class: Metabolism > Lipid metabolism

Reactions
GM4 => Galactosylceramide. Galactosylceramide + N-Acetylneuraminate <=> GM4 + H2O (R04018, EC 3.2.1.18). Catalysed by sialidase-1: CP258_02105.
GM3 => Lactosylceramide. Lactosylceramide + N-Acetylneuraminate <=> GM3 + H2O (R03491, EC 3.2.1.18). Catalysed by sialidase-1: CP258_02105.
